A KEGG organism pathway
Organism: Acinetobacter sp. TTH0-4 (Prokaryotes > Bacteria > other Gammaproteobacteria > Acinetobacter)
Derived from the reference map by orthology, which does not show that the pathway is active here.
Only part of this genome's gene assignments is listed here.

Reactions
- 3-Oxo-OPC8-CoA => OPC6-CoA. OPC6-CoA + Acetyl-CoA <=> CoA + 3-Oxo-OPC8-CoA (R07891, EC 2.3.1.16). Catalysed by acetyl-CoA acyltransferase: fadA (AMQ28_09265).
- 3-Oxo-OPC6-CoA => OPC4-CoA. OPC4-CoA + Acetyl-CoA <=> CoA + 3-Oxo-OPC6-CoA (R07895, EC 2.3.1.16). Catalysed by acetyl-CoA acyltransferase: fadA.
- 3-Oxo-OPC4-CoA => (+)-7-Isojasmonic acid CoA. (+)-7-Isojasmonic acid CoA + Acetyl-CoA <=> CoA + 3-Oxo-OPC4-CoA (R07899, EC 2.3.1.16). Catalysed by acetyl-CoA acyltransferase: fadA.
- Phosphatidylcholine => (9Z,12Z,15Z)-Octadecatrienoic acid. Phosphatidylcholine + H2O <=> 1-Acyl-sn-glycero-3-phosphocholine + (9Z,12Z,15Z)-Octadecatrienoic acid (R07859, EC 3.1.1.4). Catalysed by phospholipase A1/A2: AMQ28_14150.
- Phosphatidylcholine => (9Z,12Z,15Z)-Octadecatrienoic acid. Phosphatidylcholine + H2O <=> 2-Acyl-sn-glycero-3-phosphocholine + (9Z,12Z,15Z)-Octadecatrienoic acid (R07860, EC 3.1.1.32). Catalysed by phospholipase A1/A2: AMQ28_14150.

Name of this pathway: alpha-Linolenic acid metabolism - Acinetobacter sp. TTH0-4
KEGG pathway att00592
Class: Metabolism > Lipid metabolism
